m9-EX_glc_e7.44-EX_h2o2_e0.5-oxidative_stress_60minContext_Model (extrevaro/e-merlin): Tyrosine, Tryptophan, and Phenylalanine Metabolism
Organism: Pseudomonas putida KT2440
12 reactions and 16 genes.
The model file names no subsystems; reactions are grouped by the subsystem or pathway that their identifiers have in BiGG, VMH, KEGG or MetaCyc, so a group may be only a fragment of its pathway.

1. Anthranilate phosphoribosyltransferase (ANPRT), EC 2.4.2.18
   Anthranilate + 5-Phospho-alpha-D-ribose 1-diphosphate -> Diphosphate + N-(5-Phospho-D-ribosyl)anthranilate  (cytosol)
   Genes: PP_0421

2. Indole-3-glycerol-phosphate synthase (IGPS), EC 4.1.1.48
   1-(2-Carboxyphenylamino)-1-deoxy-D-ribulose 5-phosphate + H+ -> C'-(3-Indolyl)-glycerol 3-phosphate + CO2 + H2O  (cytosol)
   Genes: PP_0422

3. Phenylalanine transaminase (PHETA1), EC 2.6.1.1, 2.6.1.5, 2.6.1.57
   2-Oxoglutarate + L-Phenylalanine <-> L-Glutamate + Phenylpyruvate  (cytosol)
   Genes: PP_1972 or PP_3590

4. Tyrosine transaminase (TYRTA), EC 2.6.1.1, 2.6.1.5, 2.6.1.57
   2-Oxoglutarate + L-Tyrosine <-> 3-(4-Hydroxyphenyl)pyruvate + L-Glutamate  (cytosol)
   Genes: PP_1972 or PP_3590

5. Shikimate dehydrogenase (SHK3Dr), EC 1.1.1.25, 1.1.1.282
   3-Dehydroshikimate + H+ + Nicotinamide adenine dinucleotide phosphate - reduced <-> Nicotinamide adenine dinucleotide phosphate + Shikimate  (cytosol)
   Genes: PP_0074 or PP_2406 or PP_3002 or PP_3768

6. Shikimate kinase (SHKK), EC 2.7.1.71
   ATP C10H12N5O13P3 + Shikimate -> ADP C10H12N5O10P2 + H+ + Shikimate 5-phosphate  (cytosol)
   Genes: PP_5079

7. Chorismate synthase (CHORS), EC 4.2.3.5
   5-O-(1-Carboxyvinyl)-3-phosphoshikimate -> Chorismate + Phosphate  (cytosol)
   Genes: PP_1830

8. Chorismate mutase (CHORM), EC 5.4.99.5
   Chorismate -> Prephenate  (cytosol)
   Genes: PP_1769

9. Prephenate dehydrogenase (PPND), EC 1.3.1.12
   Nicotinamide adenine dinucleotide + Prephenate -> 3-(4-Hydroxyphenyl)pyruvate + CO2 + Nicotinamide adenine dinucleotide - reduced  (cytosol)
   Genes: PP_1770

10. Prephenate dehydratase (PPNDH), EC 4.2.1.51, 4.2.1.91
   H+ + Prephenate -> CO2 + H2O + Phenylpyruvate  (cytosol)
   Genes: PP_1769

11. 3-deoxy-D-arabino-heptulosonate 7-phosphate synthetase (DDPA), EC 2.5.1.54
   D-Erythrose 4-phosphate + H2O + Phosphoenolpyruvate -> 2-Dehydro-3-deoxy-D-arabino-heptonate 7-phosphate + Phosphate  (cytosol)
   Genes: PP_1866 or PP_2324 or PP_3080

12. 3-dehydroquinate synthase (DHQS), EC 4.2.3.4
   2-Dehydro-3-deoxy-D-arabino-heptonate 7-phosphate -> 3-Dehydroquinate + Phosphate  (cytosol)
   Genes: PP_5078